reduced_model_S36 (LewisLabUCSD/iCHO3K): N-GLYCAN METABOLISM
Organism: an organism or community that the file does not name
24 reactions and 27 genes.

- udpgalactose + d-galactosyl-n-acylsphingosine => proton + udp c9h11n2o12p2 + digalactosylceramide in the Golgi apparatus. UDP-GlcNAc:betaGal beta-1,3-N-acetylglucosaminyltransferase 3, Golgi apparatus, encoded by A4galt.
- h2o + pa6 => l-fucose + de-fuc form of pa6 in the lysosome. alpha-fucosidase, lysosomal, encoded by Fuca1.
- h2o + de-fuc form of pa6 => de-fuc form of pa6 (w/o peptide linkage) + protein-linked asparagine residue (n-glycosylation site) in the lysosome. glycosylasparaginase, lysosomal, encoded by Aga.
- h2o + de-fuc form of pa6 (w/o peptide linkage) => n-acetyl-d-glucosamine + de-fuc, reducing glcnac removed form of pa6 (w/o peptide linkage) in the lysosome. endo-beta-N-acetylglucosaminidase, lysosomal, no gene assigned.
- 2 h2o + de-fuc, reducing glcnac removed form of pa6 (w/o peptide linkage) => de-fuc, reducing glcnac removed, de-sia form of pa6 (w/o peptide linkage) + 2 n-acetylneuraminate in the lysosome. sialidase, lysosomal, encoded by Galns and Glb1 and Neu1 and Ctsa.
- 2 h2o + de-fuc, reducing glcnac removed, de-sia form of pa6 (w/o peptide linkage) => de-fuc, reducing glcnac removed, de-sia, de-gal form of pa6 (w/o peptide linkage) + 2 d-galactose in the lysosome. beta-galactosidase, lysosomal, encoded by (Galns and Glb1 and Ctsa) or (Glb1 and Ctsa).
- 2 h2o + de-fuc, reducing glcnac removed, de-sia, de-gal form of pa6 (w/o peptide linkage) => 2 n-acetyl-d-glucosamine + (alpha-d-mannosyl)2-beta-d-mannosyl-n-acetylglucosamine in the lysosome. beta-N-acetylhexosaminidase, lysosomal, encoded by LOC100756663 or LOC100756951 or LOC100766960 or Hexa or Hexd.
- 2 h2o + (alpha-d-mannosyl)2-beta-d-mannosyl-n-acetylglucosamine => 2 d-mannose + beta-1,4-mannose-n-acetylglucosamine in the lysosome. alpha-mannosidase, lysosomal, encoded by Man2b1 or Man2b2.
- h2o + beta-1,4-mannose-n-acetylglucosamine => n-acetyl-d-glucosamine + d-mannose in the lysosome. beta-mannosidase, lysosomal, encoded by Manba or LOC103159932.
- h2o + n-acetyl-beta-d-glucosaminyl-1,2-alpha-d-mannosyl-1,3-(n-acetyl-beta-d-glucosaminyl-1,2-alpha-d-mannosyl-1,6)-(n-acetyl-beta-d-glucosaminyl-1,4)-beta-d-mannosyl-1,4-n-acetyl-beta-d-glucosaminyl-r => n2m2nmasn (w/o peptide linkage) + protein-linked asparagine residue (n-glycosylation site) in the lysosome. glycosylasparaginase, lysosomal, encoded by Aga.
- h2o + n2m2nmasn (w/o peptide linkage) => n-acetyl-d-glucosamine + reducing glcnac removed form of n2m2nmasn (w/o peptide) in the lysosome. endo-beta-N-acetylglucosaminidase, lysosomal, no gene assigned.
- 3 h2o + reducing glcnac removed form of n2m2nmasn (w/o peptide) => 3 n-acetyl-d-glucosamine + (alpha-d-mannosyl)2-beta-d-mannosyl-n-acetylglucosamine in the lysosome. beta-N-acetylhexosaminidase, lysosomal, encoded by LOC100756663 or LOC100756951 or LOC100766960 or Hexa or Hexd.
- udp-n-acetyl-d-glucosamine + nmser => udp c9h11n2o12p2 + n2mser in the Golgi apparatus. Mannosyl (Alpha-1,6-)-Glycoprotein Beta-1,6-N-Acetyl-Glucosaminyltransferase, encoded by Mgat5b.
- cmp-n-acetylneuraminate + galactosyl, n-acetylglucosaminyl, fucosyl-polypeptide => cmp c9h12n3o8p + n-acetylneuraminate, galactosyl, n-acetylglucosaminyl, fucosyl-polypeptide in the Golgi apparatus. CMP-N-acetylneuraminate:beta-D-galactosyl-(1->4)-N-acetyl-beta-D-glucosamine alpha-(2->6)-N-acetylneuraminyltransferase, encoded by St6gal1 or St6gal2.
- dolichyl beta-d-glucosyl phosphate [cytosol] => dolichyl beta-d-glucosyl phosphate [endoplasmic reticulum]. Dolichyl beta-D-glucosyl phosphate flippase (CHO), no gene assigned.
- h2o + dolichyl beta-d-glucosyl phosphate => proton + d-glucose + dolichyl phosphate(2-) in the endoplasmic reticulum. Dolichyl-beta-D-glucosyl-phosphate dolichylphosphohydrolase (CHO), no gene assigned.
- dolichyl phosphate(2-) [endoplasmic reticulum] => dolichyl phosphate(2-) [cytosol]. dolichol phosphate flippase (CHO), no gene assigned.
- gdp-d-mannose + dolichyl phosphate(2-) => gdp c10h12n5o11p2 + dolichyl phosphate d-mannose in the cytosol. Dolichyl-phosphate D-mannosyltransferase (CHO), encoded by Dpm3 and Dpm2 and Dpm1.
- dolichyl phosphate d-mannose [cytosol] => dolichyl phosphate d-mannose [endoplasmic reticulum]. dolichol-phosphate mannose flippase (CHO), no gene assigned.
- dolichyl phosphate(2-) + udpglucose => udp c9h11n2o12p2 + dolichyl beta-d-glucosyl phosphate in the cytosol. UDPglucose:dolichyl-phosphate beta-D-glucosyltransferase (CHO) (EC 2.4.1.117), encoded by Alg5.
- 7 isopentenyl diphosphate + farnesyl diphosphate => 7 diphosphate + all trans decaprenyl diphosphate in the cytosol. decaprenyl-diphosphate synthase (EC 2.5.1.91), encoded by Pdss1 and Pdss2.
- isopentenyl diphosphate + farnesyl diphosphate => diphosphate + trans,trans,cis-geranylgeranyl diphosphate in the cytosol. farnesyltranstransferase (trans,trans,cis-geranylgeranyl diphosphate-generating) (EC 2.5.1.-), encoded by Ggps1.
- diphosphate + trans,trans,cis-geranylgeranyl diphosphate <=> dimethylallyl diphosphate + farnesyl diphosphate in the cytosol. (2E, 6E)-Farnesyl Diphosphate Synthase, encoded by Ggps1 or Fdps.
- dimethylallyl diphosphate [cytosol] + isopentenyl diphosphate [cytosol] <=> diphosphate [mitochondrion] + geranyl diphosphate [cytosol]. GAUGE-R01658, encoded by Fdps or Ggps1.